A KEGG organism pathway
Organism: Betaproteobacteria bacterium UKL13-2 (Prokaryotes > Bacteria > Betaproteobacteria > unclassified Betaproteobacteria)
Projected from a reference pathway through KEGG orthologs, so not all of it need apply to this organism.

Reactions:
- Phenylacetic acid => Phenylacetyl-CoA. ATP + Phenylacetic acid + CoA <=> AMP + Diphosphate + Phenylacetyl-CoA (R02539, EC 6.2.1.30). Catalysed by phenylacetate-CoA ligase: AEM42_06590.
- 2-(1,2-Epoxy-1,2-dihydrophenyl)acetyl-CoA <=> 2-Oxepin-2(3H)-ylideneacetyl-CoA (R09837, EC 5.3.3.18). Catalysed by 2-(1,2-epoxy-1,2-dihydrophenyl)acetyl-CoA isomerase: AEM42_08065.
- 3-Oxo-5,6-dehydrosuberyl-CoA => 5-Carboxy-2-pentenoyl-CoA. 3-Oxo-5,6-dehydrosuberyl-CoA + CoA <=> 5-Carboxy-2-pentenoyl-CoA + Acetyl-CoA (R09839, EC 2.3.1.223). Catalysed by 2-(1,2-epoxy-1,2-dihydrophenyl)acetyl-CoA isomerase: AEM42_08065.
- Phenylpyruvate <=> L-Phenylalanine. L-Phenylalanine + 2-Oxoglutarate <=> Phenylpyruvate + L-Glutamate (R00694, EC 2.6.1.1, 2.6.1.9). Catalysed by aspartate aminotransferase: AEM42_08550; histidinol-phosphate aminotransferase: AEM42_03605, AEM42_09980.
- D-Phenylalanine => Phenylpyruvate. D-Phenylalanine + H2O + Quinone <=> Phenylpyruvate + Ammonia + Hydroquinone (R01374, EC 1.4.5.1). Catalysed by D-amino-acid dehydrogenase: AEM42_05430.
- Phenylpyruvate => 2-Hydroxyphenylacetate. Phenylpyruvate + Oxygen <=> 2-Hydroxyphenylacetate + CO2 (R01372, EC 1.13.11.27). Catalysed by 4-hydroxyphenylpyruvate dioxygenase: AEM42_13010.
- D-Phenylalanine <=> Phenylpyruvate. D-Phenylalanine + 2-Oxoglutarate <=> Phenylpyruvate + D-Glutamate (R01582, EC 2.6.1.21). Catalysed by D-alanine transaminase: AEM42_01525.
- 2-Phenylacetamide => Phenylacetic acid. 2-Phenylacetamide + H2O <=> Phenylacetic acid + Ammonia (R02540, EC 3.5.1.4). Catalysed by amidase: AEM42_01315.
- Phenethylamine <=> Phenylacetaldehyde. Phenethylamine + Oxygen + H2O <=> Phenylacetaldehyde + Ammonia + Hydrogen peroxide (R02613, EC 1.4.3.4). Catalysed by monoamine oxidase: AEM42_06505.
- L-Phenylalanine => L-Tyrosine. Tetrahydrobiopterin + L-Phenylalanine + Oxygen <=> Dihydrobiopterin + L-Tyrosine + H2O (R01795, EC 1.14.16.1). Catalysed by phenylalanine-4-hydroxylase: AEM42_13025.

Name of this pathway: Phenylalanine metabolism - Betaproteobacteria bacterium UKL13-2
KEGG pathway beb00360
Class: Metabolism > Amino acid metabolism
